CLasYCPsy_M14 (cristalzucsd/Liberibacter): Cell Envelope Biosynthesis
Organism: an organism or community that the file does not name
12 reactions and 4 genes.

reaction | equation | compartment | EC | gene rule | PMID
EAR120x: Enoyl-[acyl-carrier-protein] reductase (NADH) (n-C12:0) | H+ + Trans-Dodec-2-enoyl-[acyl-carrier protein] + NADH → NAD+ + Dodecanoyl-ACP (n-C12:0ACP) | unknownCompartment1 | 2.3.1.- | VBICanLib130745_0379 or VBICanLib130745_1123 | -
EAR140x: Enoyl-[acyl-carrier-protein] reductase (NADH) (n-C14:0) | H+ + Trans-Tetradec-2-enoyl-[acyl-carrier protein] + NADH → NAD+ + Myristoyl-ACP (n-C14:0ACP) | unknownCompartment1 | 2.3.1.- | VBICanLib130745_0379 or VBICanLib130745_1123 | -
EAR141x: Enoyl-[acyl-carrier-protein] reductase (NADH) (n-C14:1) | H+ + Trans-3-cis-7-myristoleoyl-[acyl-carrier protein] + NADH → NAD+ + Cis-tetradec-7-enoyl-[acyl-carrier protein] (n-C14:1) | unknownCompartment1 | 1.3.1.9 | VBICanLib130745_0379 or VBICanLib130745_1123 | -
EAR160x: Enoyl-[acyl-carrier-protein] reductase (NADH) (n-C16:0) | H+ + Trans-Hexadec-2-enoyl-[acyl-carrier protein] + NADH → NAD+ + Palmitoyl-ACP (n-C16:0ACP) | unknownCompartment1 | 1.3.1.9 | VBICanLib130745_0379 or VBICanLib130745_1123 | -
EAR161x: Enoyl-[acyl-carrier-protein] reductase (NADH) (n-C16:1) | H+ + Trans-3-cis-9-palmitoleoyl-[acyl-carrier protein] + NADH → NAD+ + Cis-hexadec-9-enoyl-[acyl-carrier protein] (n-C16:1) | unknownCompartment1 | 1.3.1.9 | VBICanLib130745_0379 or VBICanLib130745_1123 | -
EAR181x: Enoyl-[acyl-carrier-protein] reductase (NADH) (n-C18:1) | H+ + Trans-3-cis-11-vacceoyl-[acyl-carrier protein] + NADH → NAD+ + Cis-octadec-11-enoyl-[acyl-carrier protein] (n-C18:1) | unknownCompartment1 | 1.3.1.9 | VBICanLib130745_0379 or VBICanLib130745_1123 | -
EAR40x: Enoyl-[acyl-carrier-protein] reductase (NADH) (n-C4:0) | H+ + But-2-enoyl-[acyl-carrier protein] + NADH → NAD+ + Butyryl-ACP (n-C4:0ACP) | unknownCompartment1 | 2.3.1.- | VBICanLib130745_0379 or VBICanLib130745_1123 | -
EAR60x: Enoyl-[acyl-carrier-protein] reductase (NADH) (n-C6:0) | H+ + Trans-Hex-2-enoyl-[acyl-carrier protein] + NADH → NAD+ + Hexanoyl-ACP (n-C6:0ACP) | unknownCompartment1 | 2.3.1.- | VBICanLib130745_0379 or VBICanLib130745_1123 | -
EAR80x: Enoyl-[acyl-carrier-protein] reductase (NADH) (n-C8:0) | H+ + Trans-Oct-2-enoyl-[acyl-carrier protein] + NADH → NAD+ + Octanoyl-ACP (n-C8:0ACP) | unknownCompartment1 | 2.3.1.- | VBICanLib130745_0379 or VBICanLib130745_1123 | -
G1PTT: Glucose-1-phosphate thymidylyltransferase | H+ + DTTP + D-Glucose 1-phosphate → Diphosphate + DTDPglucose | unknownCompartment1 | 2.7.7.24 | VBICanLib130745_0297 | -
TDPGDH: DTDPglucose 4,6-dehydratase | DTDPglucose → H2O + DTDP-4-dehydro-6-deoxy-D-glucose | unknownCompartment1 | 4.2.1.46 | VBICanLib130745_0297 | -
TDPDRE: DTDP-4-dehydrorhamnose 3,5-epimerase | DTDP-4-dehydro-6-deoxy-D-glucose → DTDP-4-dehydro-6-deoxy-L-mannose | unknownCompartment1 | 5.1.3.13 | VBICanLib130745_0852 | -